Path2Models BMID000000141422: Linoleic acid metabolism
Organism: Acidovorax ebreus (strain TPSY)
2 reactions and 2 genes.
The model assigns no subsystems; reactions are grouped by the KEGG pathway of their KEGG reaction, so a group may be only a fragment of its pathway. Arrows are two-way because the pipeline did not curate directions.

- 2 H2O + gamma-linolenate + an oxidized electron acceptor ⇌ AH2 + linoleate + dioxygen in the intracellular. Linoleoyl-CoA,hydrogen-donor:oxygen oxidoreductase (EC 1.14.19.-, 1.14.19.3), encoded by MetaCyc_GHOO_2768_MONOMER.
- linoleate + 1-acylglycerophosphocholine ⇌ a 1,2-diacyl-sn-glycero-3-phosphocholine + H2O in the intracellular. Phosphatidylcholine 2-acylhydrolase (EC 3.1.1.4), encoded by Dtpsy_3140.

Genes: Dtpsy_3140, MetaCyc_GHOO_2768_MONOMER